Vitamin A metabolism in Mycoplasma hyopneumoniae J
Subsystem of AGORA2 Mycoplasma hyopneumoniae J, a genome-scale metabolic model of Mycoplasma hyopneumoniae J, version 2.01. It holds 3 reactions and 2 genes.
Reactions are grouped by the subsystem they have in other AGORA2 strains.

reaction | equation | compartment | EC | gene rule | PMID
Retinol Isomerase (11-Cis) | All-trans-Retinol <=> 11-cis-retinol | cytoplasm | 5.2.1.7 | tpiA | -
Long-Chain-Alcohol O-Fatty-Acyltransferase | Palmitoyl-CoA (n-C16:0CoA) + 11-cis-retinol <=> 11-Cis-Retinyl-Palmitate + CoA | cytoplasm | 2.3.1.75, 2.3.1.76, 2.3.1.135 | MHJ_RS02700 or MHJ_RS02700 | -
Acyl-CoA:retinol O-acyltransferase | Acyl coenzyme A + All-trans-Retinol <=> Retinyl Ester + CoA + H+ | cytoplasm | - | MHJ_RS02700 or MHJ_RS02700 | -